Akkermansia muciniphila ATCC BAA 835 (maitevs/proyecto_redes): Valine, leucine, and isoleucine metabolism
Organism: Akkermansia muciniphila
24 reactions and 18 genes.
The model file names no subsystems; reactions are grouped by the subsystem or pathway that their identifiers have in BiGG, VMH, KEGG or MetaCyc, so a group may be only a fragment of its pathway.

- 3-Carboxy-2-hydroxy-4-methylpentanoate + Nicotinamide adenine dinucleotide <=> 3-Carboxy-4-methyl-2-oxopentanoate + Proton + Nicotinamide adenine dinucleotide - reduced in the cytosol. 3-isopropylmalate dehydrogenase (EC 1.1.1.85), encoded by 349741_6_892_peg.
- 3-Carboxy-4-methyl-2-oxopentanoate + Proton => 4-methyl-2-oxopentanoate + Carbon dioxide in the cytosol. 2-Oxo-4-methyl-3-carboxypentanoate decarboxylation (EC 1.1.1.85), no gene assigned.
- 2-Oxoglutarate + L-leucine <=> 4-methyl-2-oxopentanoate + L-glutamate in the cytosol. Leucine Transaminase (EC 2.6.1.42, 2.6.1.6, 2.6.1.67), encoded by 349741_6_821_18_peg.
- 2-Oxoglutarate + L-isoleucine <=> 3-methyl-2-oxopentanoate + L-glutamate in the cytosol. Isoleucine Transaminase (EC 2.6.1.42), encoded by 349741_6_821_18_peg.
- 2-Oxoglutarate + L-valine <=> 3-methyl-2-oxobutanoate + L-glutamate in the cytosol. Valine Transaminase (EC 2.6.1.42, 2.6.1.6), encoded by 349741_6_821_18_peg.
- 3-Carboxy-3-hydroxy-4-methylpentanoate + Coenzyme A + Proton <=> 3-methyl-2-oxobutanoate + Acetyl-CoA + Water in the cytosol. 3-methyl-2-oxobutanoate synthase, encoded by 349741_6_60_peg or 349741_6_61_peg or 349741_6_78_peg.
- Acetyl-CoA + Water + Pyruvate => (R)-2-Methylmalate + Coenzyme A + Proton in the cytosol. Citramalate synthase, encoded by 349741_6_2326_peg.
- Pyruvate + L-valine <=> 3-methyl-2-oxobutanoate + L-alanine in the cytosol. Valine-pyruvate aminotransferase, reversible (EC 2.6.1.66), encoded by 349741_6_1688_peg.
- 3-Carboxy-2-hydroxy-4-methylpentanoate <=> 2-Isopropylmaleate + Water in the cytosol. 3-isopropylmalate dehydratase (EC 4.2.1.33), encoded by 349741_6_755_15_peg or 349741_6_756_16_peg.
- 2-Isopropylmaleate + Water <=> 3-Carboxy-3-hydroxy-4-methylpentanoate in the cytosol. 2-isopropylmalate hydratase (EC 4.2.1.33), encoded by 349741_6_755_15_peg or 349741_6_756_16_peg.
- (R)-2,3-Dihydroxy-3-methylbutanoate + Nicotinamide adenine dinucleotide phosphate <=> (S)-2-Acetolactate + Proton + Nicotinamide adenine dinucleotide phosphate - reduced in the cytosol. Ketol-acid reductoisomerase (2,3-dihydroxy-3-methylbutanoate) (EC 1.1.1.383, 1.1.1.86), encoded by 349741_6_1336_peg.
- (S)-2-Acetolactate <=> 2-Oxo-3-hydroxyisovalerate in the cytosol. (S)-2-Acetolactate isomerase, encoded by 349741_6_1336_peg.
- (R)-2,3-Dihydroxy-3-methylbutanoate + Nicotinamide adenine dinucleotide phosphate <=> 2-Oxo-3-hydroxyisovalerate + Proton + Nicotinamide adenine dinucleotide phosphate - reduced in the cytosol. Ketol-acid reductoisomerase (2,3-dihydroxy-3-methylbutanoate), encoded by 349741_6_1336_peg.
- (R)-2,3-Dihydroxy-3-methylbutanoate => 3-methyl-2-oxobutanoate + Water in the cytosol. Dihydroxy-acid dehydratase (2,3-dihydroxy-3-methylbutanoate) (EC 4.2.1.9), encoded by 349741_6_1258_peg.
- L-threonine => 2-Oxobutanoate + Ammonium in the cytosol. L-Threonine Deaminase (EC 4.3.1.19), encoded by 349741_6_661_3_peg.
- 2-Oxobutanoate + Hydroxy ethyl Thiamin diphosphate <=> (S)-2-Aceto-2-hydroxybutanoate + Thiamine diphosphate in the cytosol. (S)-2-Aceto-2-hydroxybutanoate pyruvate-lyase (carboxylating), encoded by 349741_6_1875_6_peg or 349741_6_919_7_peg.
- (S)-2-Aceto-2-hydroxybutanoate <=> (R)-3-Hydroxy-3-methyl-2-oxopentanoate in the cytosol. (S)-2-Aceto-2-hydroxybutanoate isomerase, encoded by 349741_23_peg_1391.
- (R)-2,3-Dihydroxy-3-methylpentanoate + Nicotinamide adenine dinucleotide phosphate <=> (R)-3-Hydroxy-3-methyl-2-oxopentanoate + Proton + Nicotinamide adenine dinucleotide phosphate - reduced in the cytosol. (R)-2,3-Dihydroxy-3-methylpentanoate:NADP+ oxidoreductase, encoded by 349741_23_peg_1391.
- (S)-2-Aceto-2-hydroxybutanoate + Proton + Nicotinamide adenine dinucleotide phosphate - reduced <=> (R)-2,3-Dihydroxy-3-methylpentanoate + Nicotinamide adenine dinucleotide phosphate in the cytosol. Ketol-acid reductoisomerase (2-Acetolactate) (EC 1.1.1.86), encoded by 349741_6_1336_peg.
- (R)-2,3-Dihydroxy-3-methylpentanoate => 3-methyl-2-oxopentanoate + Water in the cytosol. Dihydroxy-acid dehydratase (2,3-dihydroxy-3-methylpentanoate) (EC 4.2.1.9), encoded by 349741_6_1258_peg.
- S-Acetyldihydrolipoamide + Thiamine diphosphate => Hydroxy ethyl Thiamin diphosphate + Lipoamide in the cytosol. Lipoamide synthase, encoded by 349741_23_peg_1045 and 349741_23_peg_1046.
- (R)2-methylbutyrylCoA + Dihydrolipoamide <=> Coenzyme A + S-(2-Methylbutanoyl)-dihydrolipoamide in the cytosol. (S)-2-methylbutanoyl-CoA:enzyme N6-(dihydrolipoyl)lysine S-(2-methylbutanoyl)transferase, encoded by 349741_23_peg_1044.
- Dihydrolipoamide + Isovaleryl-CoA <=> Coenzyme A + S-(2-Methylbutanoyl)-dihydrolipoamide in the cytosol. 3-methylbutanoyl-CoA:enzyme N6-(dihydrolipoyl)lysine, encoded by 349741_23_peg_1044.
- Dihydrolipoamide + Isobutylyrl-CoA <=> S-(2-Methylpropanoyl)-dihydrolipoamide + Coenzyme A in the cytosol. 2-methylpropanoyl-coa[c]:enzyme N6-(dihydrolipoyl)lysine, encoded by 349741_23_peg_1044.

Genes: 349741_6_60_peg, 349741_6_61_peg, 349741_6_78_peg, 349741_6_1875_6_peg, 349741_6_919_7_peg, 349741_6_892_peg, 349741_6_755_15_peg, 349741_6_756_16_peg, 349741_23_peg_1391, 349741_6_1336_peg, 349741_6_821_18_peg, 349741_6_1258_peg, 349741_23_peg_1045, 349741_23_peg_1046, 349741_6_661_3_peg, 349741_6_1688_peg, 349741_23_peg_1044, 349741_6_2326_peg